Nicotinate and nicotinamide metabolism in Shewanella mangrovi
Subsystem of 1515746.3 (emmamglass/ProbioticsAndWomensHealth), a genome-scale metabolic model of Shewanella mangrovi. It holds 18 reactions and 33 genes.
The model file names no subsystems; reactions are grouped by the subsystem or pathway that their identifiers have in BiGG, VMH, KEGG or MetaCyc, so a group may be only a fragment of its pathway.
Gene identifiers with a prefix, such as salg:BS332_11670, appear to be sequence matches in KEGG and can belong to other species.

1. Nad(P)(+) Transhydrogenase (B-Specific), EC 1.6.1.1, 1.6.1.2, 1.6.1.3
   NAD + NADPH ⇌ NADH + NADP  (cytosol)
   Genes: salg:BS332_11670 or skh:STH12_02720

2. L-Aspartate Oxidase, EC 1.4.3.16
   L-Aspartate + O2 → H2O2 + Iminoaspartate  (cytosol)
   Genes: shl:Shal_1076

3. Quinolinate Synthase, EC 2.5.1.72
   Iminoaspartate + Glycerone-phosphate → Quinolinate + 2 H2O + Phosphate + H+  (cytosol)
   Genes: saga:M5M_19155 or skh:STH12_01389

4. Methylitaconate delta2-delta3-isomerase, EC 5.3.3.6
   Methylitaconate ⇌ Dimethylmaleic acid  (cytosol)
   Genes: dku:Desku_3124

5. Rxnbwi-19.X, EC 2.7.1.23
   ATP + NAD ⇌ NADP + ADP + H+  (cytosol)
   Genes: hma:rrnAC0821 or sbp:Sbal223_3006

6. NAD diphosphatase, EC 3.6.1.22, 3.6.1.9
   H2O + NAD → AMP + 2 H+ + Nicotinamide ribonucleotide  (cytosol)
   Genes: salg:BS332_00210 or salc:C2138_03345

7. Atp:Nicotinamide-Nucleotide Adenylyltransferase, Nucleus, EC 2.7.7.1, 2.7.7.18
   Nicotinamide ribonucleotide + ATP ⇌ NAD + PPi  (cytosol)
   Genes: salg:BS332_01955 or bdq:CIK05_15660

8. Nicotinamide ribonucleotide phosphohydrolase, EC 3.1.3.5
   H2O + Nicotinamide ribonucleotide ⇌ N-Ribosylnicotinamide + Phosphate  (cytosol)
   Genes: skh:STH12_03866 or bih:BIP78_1623 or salg:BS332_14830 or krs:EQG70_14095 or salg:BS332_00175 or mdv:C5Q96_06450 or enf:AKI40_4297

9. N-Ribosylnicotinamide:orthophosphate ribosyltransferase, EC 2.4.2.1
   Phosphate + N-Ribosylnicotinamide ⇌ H+ + Nicotinamide + Ribose 1-phosphate  (cytosol)
   Genes: apv:Apar_0977 or saz:Sama_0976

10. Nicotinamidase, EC 3.5.1.19, 3.5.1.4
   Nicotinamide + H2O ⇌ Niacin + NH3  (cytosol)
   Genes: paem:U769_26955

11. nicotinate:cytochrome 6-oxidoreductase (hydroxylating), EC 1.17.2.1
   2 Ferricytochrome + H2O + Niacin ⇌ 2 Ferrocytochrome + 6-Hydroxynicotinate + 2 H+  (cytosol)
   Genes: boh:AKI39_05180 or apt:APA01_23770 or ttr:Tter_2353 or rhz:RHPLAN_11250 or ngg:RG540_CH26740 or metd:C0214_00680 or bgm:CAL15_11490

12. Nicotinate D-ribonucleoside:orthophosphate ribosyltransferase, EC 2.4.2.1
   Nicotinate D-ribonucleoside + Phosphate ⇌ H+ + Niacin + Ribose 1-phosphate  (cytosol)
   Genes: apv:Apar_0977 or saz:Sama_0976

13. Nicotinate Phosphoribosyltransferase, EC 2.4.2.11
   PPi + Nicotinate ribonucleotide ⇌ PRPP + Niacin  (cytosol)
   Genes: tau:Tola_0586 or aaxa:NCTC10138_01451

14. Nicotinamide-D-ribonucleotide amidohydrolase, EC 3.5.1.42
   H2O + Nicotinamide ribonucleotide ⇌ NH3 + Nicotinate ribonucleotide  (cytosol)
   Genes: salg:BS332_05815

15. Atp:Nicotinamide-Nucleotide Adenylyltransferase, Nucleus, EC 2.7.7.1, 2.7.7.18
   Nicotinate ribonucleotide + ATP → Deamido-NAD + PPi  (cytosol)
   Genes: salg:BS332_01955 or bdq:CIK05_15660

16. Nad(+) Synthetase, EC 6.3.1.5, 6.3.5.1
   ATP + NH3 + Deamido-NAD → NAD + PPi + AMP + 2 H+  (cytosol)
   Genes: salg:BS332_20030

17. Deamino-NAD+ nucleotidohydrolase, EC 3.6.1.22, 3.6.1.9
   H2O + Deamido-NAD ⇌ AMP + 2 H+ + Nicotinate ribonucleotide  (cytosol)
   Genes: salg:BS332_00210 or salc:C2138_03345

18. Nicotinate D-ribonucleotide phosphohydrolase, EC 3.1.3.5
   H2O + Nicotinate ribonucleotide → Nicotinate D-ribonucleoside + Phosphate  (cytosol)
   Genes: skh:STH12_03866 or bih:BIP78_1623 or salg:BS332_14830 or krs:EQG70_14095 or salg:BS332_00175 or mdv:C5Q96_06450 or enf:AKI40_4297